One subsystem of EMBL GEMs Clostridium hiranonis DSM 13275, a genome-scale metabolic model of Clostridium hiranonis DSM 13275: 88 reactions and 65 genes.
The model file names no subsystems; reactions are grouped by the subsystem or pathway that their identifiers have in BiGG, VMH, KEGG or MetaCyc, so a group may be only a fragment of its pathway.

reaction | equation | compartment | EC | gene rule | PMID
4-aminobenzoate synthase | 4-amino-4-deoxychorismate => 4-Aminobenzoate + H+ + Pyruvate | cytosol | 4.1.3.38 | WP_006440077.1 | -
Dihydropteroate synthase | 4-Aminobenzoate + 6-hydroxymethyl-dihydropterin pyrophosphate => Dihydropteroate + Diphosphate | cytosol | 2.5.1.15 | folP [WP_006439145_1] | -
Dihydrofolate synthase | ATP + Dihydropteroate + L-Glutamate => ADP + 7,8-Dihydrofolate + H+ + Phosphate | cytosol | 6.3.2.17 | KGNDJEFE_RS02620 [WP_006439659_1] | -
Dihydrofolate reductase | 7,8-Dihydrofolate + H+ + NADPH <=> NADP+ + 5,6,7,8-Tetrahydrofolate | cytosol | 1.5.1.3 | - | -
1-deoxy-D-xylulose 5-phosphate synthase | Glyceraldehyde 3-phosphate + H+ + Pyruvate => CO2 + 1-deoxy-D-xylulose 5-phosphate | cytosol | 2.2.1.7 | dxs [WP_006440067_1] | -
1-deoxy-D-xylulose reductoisomerase | 1-deoxy-D-xylulose 5-phosphate + H+ + NADPH => 2-C-methyl-D-erythritol 4-phosphate + NADP+ | cytosol | 1.1.1.267 | KGNDJEFE_RS07010 [WP_006440204_1] | -
2-C-methyl-D-erythritol 4-phosphate cytidylyltransferase | 2-C-methyl-D-erythritol 4-phosphate + CTP + H+ => 4-(cytidine 5'-diphospho)-2-C-methyl-D-erythritol + Diphosphate | cytosol | 2.7.7.60 | ispD [WP_006440465_1] | -
4-(cytidine 5'-diphospho)-2-C-methyl-D-erythritol kinase | 4-(cytidine 5'-diphospho)-2-C-methyl-D-erythritol + ATP => 2-phospho-4-(cytidine 5'-diphospho)-2-C-methyl-D-erythritol + ADP + H+ | cytosol | 2.7.1.148 | WP_006440537.1 | -
2-C-methyl-D-erythritol 2,4-cyclodiphosphate synthase | 2-phospho-4-(cytidine 5'-diphospho)-2-C-methyl-D-erythritol => 2-C-methyl-D-erythritol 2,4-cyclodiphosphate + CMP | cytosol | 4.6.1.12 | ispF [WP_006440467_1] | -
2C-methyl-D-erythritol 2,4 cyclodiphosphate dehydratase | 2-C-methyl-D-erythritol 2,4-cyclodiphosphate + NADH => 1-hydroxy-2-methyl-2-(E)-butenyl 4-diphosphate + H2O + NAD+ | cytosol | - | ispG [WP_006440206_1] | -
1-hydroxy-2-methyl-2-(E)-butenyl 4-diphosphate reductase (dmpp) | H+ + 1-hydroxy-2-methyl-2-(E)-butenyl 4-diphosphate + NADH => Dimethylallyl diphosphate + H2O + NAD+ | cytosol | 1.17.1.2 | KGNDJEFE_RS06435 [WP_006440322_1] | -
Dimethylallyltranstransferase | Dimethylallyl diphosphate + Isopentenyl diphosphate => Geranyl diphosphate + Diphosphate | cytosol | 2.5.1.1 | KGNDJEFE_RS04610 [WP_006440065_1] | -
Geranyltranstransferase | Geranyl diphosphate + Isopentenyl diphosphate => Farnesyl diphosphate + Diphosphate | cytosol | 2.5.1.10 | KGNDJEFE_RS04610 [WP_006440065_1] | -
Octaprenyl pyrophosphate synthase | Farnesyl diphosphate + 5 Isopentenyl diphosphate => All-trans-Octaprenyl diphosphate + 5 Diphosphate | cytosol | 2.5.1.90 | - | -
1,4-dihydroxy-2-naphthoate octaprenyltransferase | 1,4-Dihydroxy-2-naphthoate + All-trans-Octaprenyl diphosphate => 2-Demethylmenaquinone 8 + CO2 + H+ + Diphosphate | cytosol | - | - | -
S-adenosylmethione:2-demethylmenaquinone methyltransferase | 2-Demethylmenaquinone 8 + S-Adenosyl-L-methionine => S-Adenosyl-L-homocysteine + H+ + Menaquinone 8 | cytosol | - | - | -
Undecaprenyl diphosphate synthase | Farnesyl diphosphate + 8 Isopentenyl diphosphate => 8 Diphosphate + Undecaprenyl diphosphate | cytosol | 2.5.1, 2.5.1.31, 2.5.1. | KGNDJEFE_RS07030 [WP_006440200_1] | -
1-hydroxy-2-methyl-2-(E)-butenyl 4-diphosphate reductase (ipdp) | H+ + 1-hydroxy-2-methyl-2-(E)-butenyl 4-diphosphate + NADH => H2O + Isopentenyl diphosphate + NAD+ | cytosol | 1.17.1.2 | KGNDJEFE_RS06435 [WP_006440322_1] | -
Thiazole phosphate synthesis | ATP + L-Cysteine + 1-deoxy-D-xylulose 5-phosphate + L-Tyrosine => 4-Methyl-5-(2-phosphoethyl)-thiazole + L-Alanine + AMP + CO2 + H+ + H2O + Diphosphate + 4-Hydroxy-benzyl alcohol | cytosol | - | WP_006439350.1 or hydG [WP_040410251_1] or (WP_006439349.1 and thiI [WP_040410625_1]) | -
Thiamine-phosphate diphosphorylase | 2-Methyl-4-amino-5-hydroxymethylpyrimidine diphosphate + 4-Methyl-5-(2-phosphoethyl)-thiazole + H+ => Diphosphate + Thiamin monophosphate | cytosol | 2.5.1.3 | WP_006439352.1 or WP_006439565.1 or thiD [WP_006439566_1] | -
Thiamine-phosphate kinase | ATP + Thiamin monophosphate => ADP + Thiamine diphosphate | cytosol | 2.7.4.16 | - | -
Acidphosphatase | 2 H2O + Thiamine diphosphate => H+ + 2 Phosphate + Thiamin | cytosol | 3.1.3.2 | - | -
Thiamine kinase | ATP + Thiamin => ADP + H+ + Thiamin monophosphate | cytosol | 2.7.1.89 | KGNDJEFE_RS11515 [WP_040410740_1] | -
4-amino-2-methyl-5-phosphomethylpyrimidine synthetase | 5-amino-1-(5-phospho-D-ribosyl)imidazole + H2O + NAD+ => 4-Amino-2-methyl-5-phosphomethylpyrimidine + 2 Formate + 3 H+ + NADH | cytosol | - | WP_006439347.1 | -
Phosphomethylpyrimidine kinase | 4-Amino-2-methyl-5-phosphomethylpyrimidine + ATP => 2-Methyl-4-amino-5-hydroxymethylpyrimidine diphosphate + ADP | cytosol | 2.7.4.7 | thiD [WP_006439566_1] or KGNDJEFE_RS07210 [WP_006440165_1] | -
2-Methyl-4-amino-5-hydroxymethylpyrimidine diphosphatase | 2-Methyl-4-amino-5-hydroxymethylpyrimidine diphosphate + H2O => 4-Amino-2-methyl-5-phosphomethylpyrimidine + H+ + Phosphate | cytosol | - | KGNDJEFE_RS05105 [WP_006439441_1] or KGNDJEFE_RS01270 [WP_006441011_1] | -
L-aspartate oxidase | L-Aspartate + O2 => H+ + Hydrogen peroxide + Iminoaspartate | cytosol | 1.4.3.16 | - | -
Quinolinate synthase | Dihydroxyacetone phosphate + Iminoaspartate => 2 H2O + Phosphate + Quinolinate | cytosol | 2.5.1.72 | nadA [WP_006439075_1] | -
Nicotinate-nucleotide diphosphorylase (carboxylating) | 2 H+ + 5-Phospho-alpha-D-ribose 1-diphosphate + Quinolinate => CO2 + Nicotinate D-ribonucleotide + Diphosphate | cytosol | 2.4.2.19 | nadC [WP_006439077_1] | -
Biotin synthase | Dethiobiotin + 2 Sulfur <=> Biotin + Hydrogen sulfide | cytosol | 2.8.1.6 | hydE [WP_006439436_1] | -
3,4-Dihydroxy-2-butanone-4-phosphate synthase | D-Ribulose 5-phosphate => 3,4-dihydroxy-2-butanone 4-phosphate + Formate + H+ | cytosol | 4.1.99.12 | WP_050754634.1 | -
Riboflavin synthase | 4-(1-D-Ribitylamino)-5-aminouracil + 3,4-dihydroxy-2-butanone 4-phosphate => 6,7-Dimethyl-8-(1-D-ribityl)lumazine + 2 H2O + Phosphate | cytosol | 2.5.1.78 | ribH [WP_006439415_1] or (ribE [WP_006439413_1] and ribH [WP_006439415_1]) | -
Riboflavin synthase | 2 6,7-Dimethyl-8-(1-D-ribityl)lumazine => 4-(1-D-Ribitylamino)-5-aminouracil + Riboflavin | cytosol | 2.5.1.9 | ribE [WP_006439413_1] and ribH [WP_006439415_1] | -
Riboflavin kinase | ATP + Riboflavin => ADP + FMN + H+ | cytosol | 2.7.1.26 | KGNDJEFE_RS07310 [WP_006440146_1] or KGNDJEFE_RS11460 [WP_006441145_1] | -
FMN adenylyltransferase | ATP + FMN + H+ => FAD + Diphosphate | cytosol | 2.7.7.2 | KGNDJEFE_RS07310 [WP_006440146_1] | -
FMN reductase | FMN + H+ + NADH => Reduced FMN + NAD+ | cytosol | 1.5.1.42 | baiCD [WP_006438995_1] | -
Glutathione oxidoreductase | Oxidized glutathione + H+ + NADPH <=> 2 Reduced glutathione + NADP+ | cytosol | 1.8.1.7 | - | -
GTP cyclohydrolase I | GTP + H2O => 2-Amino-4-hydroxy-6-(erythro-1,2,3-trihydroxypropyl)dihydropteridine triphosphate + Formate + H+ | cytosol | 3.5.4.16 | folE [WP_006439144_1] | -
Dihydroneopterin triphosphate pyrophosphatase | 2-Amino-4-hydroxy-6-(erythro-1,2,3-trihydroxypropyl)dihydropteridine triphosphate + H2O => Dihydroneopterin monophosphate + H+ + Diphosphate | cytosol | 3.6.1.67 | KGNDJEFE_RS05495 [WP_006439517_1] or KGNDJEFE_RS10100 [WP_006440716_1] | -
Dihydroneopterin monophosphate dephosphorylase | Dihydroneopterin monophosphate + H2O => Dihydroneopterin + Phosphate | cytosol | 3.6.1.- | KGNDJEFE_RS02265 [WP_006439587_1] or KGNDJEFE_RS10100 [WP_006440716_1] | -
Dihydroneopterin aldolase reversible | Dihydroneopterin <=> 6-hydroxymethyl dihydropterin + Glycolaldehyde | cytosol | 4.1.2.25 | folB [WP_006439146_1] | -
6-hydroxymethyl-dihydropterin pyrophosphokinase | 6-hydroxymethyl dihydropterin + ATP => 6-hydroxymethyl-dihydropterin pyrophosphate + AMP + H+ | cytosol | 2.7.6.3 | - | -
GTP cyclohydrolase II (25drapp) | GTP + 3 H2O => 2,5-Diamino-6-(ribosylamino)-4-(3H)-pyrimidinone 5'-phosphate + Formate + 2 H+ + Diphosphate | cytosol | 3.5.4.25 | - | -
Diaminohydroxyphosphoribosylaminopryrimidine deaminase (25drapp) | 2,5-Diamino-6-(ribosylamino)-4-(3H)-pyrimidinone 5'-phosphate + H+ + H2O => 5-Amino-6-(5'-phosphoribosylamino)uracil + Ammonium | cytosol | 3.5.4.26 | ribD [WP_040410244_1] | -
5-amino-6-(5-phosphoribosylamino)uracil reductase | 5-Amino-6-(5'-phosphoribosylamino)uracil + H+ + NADPH => 5-Amino-6-(5'-phosphoribitylamino)uracil + NADP+ | cytosol | 1.1.1.193 | ribD [WP_040410244_1] | -
Pyrimidine phosphatase | 5-Amino-6-(5'-phosphoribitylamino)uracil + H2O => 4-(1-D-Ribitylamino)-5-aminouracil + Phosphate | cytosol | 3.1.3.- | - | -
GTP diphosphokinase | ATP + GTP => AMP + Guanosine 3'-diphosphate 5'-triphosphate + H+ | cytosol | 2.7.6.5 | KGNDJEFE_RS05410 [WP_006439500_1] or KGNDJEFE_RS10795 [WP_006440571_1] or KGNDJEFE_RS09305 [WP_006440867_1] | -
Guanosine-5'-triphosphate,3'-diphosphate diphosphatase | Guanosine 3'-diphosphate 5'-triphosphate + H2O => H+ + Phosphate + Guanosine 3',5'-bis(diphosphate) | cytosol | 3.6.1.40 | WP_083780544.1 | -
Guanosine-3',5'-bis(diphosphate) 3'-diphosphatase | H2O + Guanosine 3',5'-bis(diphosphate) => GDP + Diphosphate | cytosol | 3.1.7.2 | - | -
Hydroxyethylthiazole kinase | 4-Methyl-5-(2-hydroxyethyl)-thiazole + ATP => 4-Methyl-5-(2-phosphoethyl)-thiazole + ADP + H+ | cytosol | 2.7.1.50 | thiM [WP_006439564_1] | -
Hydroxymethylpyrimidine kinase (ATP) | 4-Amino-5-hydroxymethyl-2-methylpyrimidine + ATP => 4-Amino-2-methyl-5-phosphomethylpyrimidine + ADP + H+ | cytosol | 2.7.1.49 | thiD [WP_006439566_1] or KGNDJEFE_RS07210 [WP_006440165_1] | -
Isochorismate synthase | Chorismate <=> Isochorismate | cytosol | 5.4.4.2 | - | -
Isochorismatase | H2O + Isochorismate => 2,3-Dihydro-2,3-dihydroxybenzoate + Pyruvate | cytosol | 3.3.2.1 | - | -
2,3-dihydro-2,3-dihydroxybenzoate dehydrogenase | 2,3-Dihydro-2,3-dihydroxybenzoate + NAD+ <=> 2,3-Dihydroxybenzoate + H+ + NADH | cytosol | 1.3.1.28 | - | -
2,3-dihydroxybenzoate adenylate synthase | 2,3-Dihydroxybenzoate + ATP + H+ => (2,3-Dihydroxybenzoyl)adenylate + Diphosphate | cytosol | 2.7.7.58 | - | -
Enterochelin synthase | 3 (2,3-Dihydroxybenzoyl)adenylate + 3 L-seryl-AMP => 6 AMP + Enterochelin + 6 H+ | cytosol | - | - | -
3-methyl-2-oxobutanoate hydroxymethyltransferase | 3-Methyl-2-oxobutanoate + H2O + 5,10-Methylenetetrahydrofolate => 2-Dehydropantoate + 5,6,7,8-Tetrahydrofolate | cytosol | 2.1.2.11 | panB [WP_006441200_1] | -
2-dehydropantoate 2-reductase | 2-Dehydropantoate + H+ + NADPH => NADP+ + (R)-Pantoate | cytosol | 1.1.1.169 | ilvC [WP_006440680_1] | -
Pantothenate synthase | Beta-Alanine + ATP + (R)-Pantoate => AMP + H+ + (R)-Pantothenate + Diphosphate | cytosol | 6.3.2.1 | panC [WP_006441201_1] | -
Pantothenate kinase | ATP + (R)-Pantothenate => D-4'-Phosphopantothenate + ADP + H+ | cytosol | 2.7.1.33 | KGNDJEFE_RS00020 [WP_006440544_1] | -
Phosphopantothenate-cysteine ligase | D-4'-Phosphopantothenate + CTP + L-Cysteine => N-((R)-4-Phosphopantothenoyl)-L-cysteine + CMP + H+ + Diphosphate | cytosol | 6.3.2.5 | coaBC [WP_040410404_1] | -
Phosphopantothenoylcysteine decarboxylase | N-((R)-4-Phosphopantothenoyl)-L-cysteine + H+ => CO2 + Pantetheine 4'-phosphate | cytosol | 4.1.1.36 | coaBC [WP_040410404_1] | -
Pantetheine-phosphate adenylyltransferase | ATP + H+ + Pantetheine 4'-phosphate => Dephospho-CoA + Diphosphate | cytosol | 2.7.7.3 | coaD [WP_006440043_1] | -
Dephospho-CoA kinase | ATP + Dephospho-CoA => ADP + CoA + H+ | cytosol | 2.7.1.24 | WP_006440808.1 | -
NAD diphosphatase | H2O + NAD+ => AMP + 2 H+ + NMN | cytosol | 3.6.1.9 | ligA [WP_006439662_1] | -
Nicotinamide-nucleotide adenylyltransferase | ATP + H+ + NMN => NAD+ + Diphosphate | cytosol | 2.7.7.18 | - | -
NAD kinase | ATP + NAD+ => ADP + H+ + NADP+ | cytosol | 2.7.1.23 | KGNDJEFE_RS09710 [WP_006440791_1] | -
NAD synthase (nh3) | ATP + Deamino-NAD+ + Ammonium => AMP + H+ + NAD+ + Diphosphate | cytosol | 6.3.1.5 | nadE [WP_040410655_1] | -
(L-seryl)adenylate synthase | ATP + H+ + L-Serine <=> Diphosphate + L-seryl-AMP | cytosol | - | KGNDJEFE_RS08110 [WP_006439209_1] | -
O-succinylbenzoate-CoA synthase | 2-Succinyl-6-hydroxy-2,4-cyclohexadiene-1-carboxylate => H2O + O-Succinylbenzoate | cytosol | 4.2.1.113 | KGNDJEFE_RS01020 [WP_006440967_1] | -
O-succinylbenzoate-CoA ligase | ATP + CoA + O-Succinylbenzoate => AMP + Diphosphate + O-Succinylbenzoyl-CoA | cytosol | 6.2.1.26 | baiB [WP_006438994_1] | -
Naphthoate synthase | O-Succinylbenzoyl-CoA => CoA + 1,4-Dihydroxy-2-naphthoate | cytosol | 4.1.3.36 | - | -
5'-deoxyadenosine nuclosidase | 5'-Deoxyadenosine + H2O => 5'-deoxyribose + Adenine | cytosol | - | - | -
Biotin synthase | [2Fe-2S] iron-sulfur cluster + S-Adenosyl-L-methionine + Dethiobiotin => [2Fe-1S] desulfurated iron-sulfur cluster + Biotin + 5'-Deoxyadenosine + H+ + L-Methionine | cytosol | - | - | -
ISC [2Fe-2S] regeneration | [2Fe-1S] desulfurated iron-sulfur cluster + IscS with bound sulfur + IscU scaffold protein => 4 H+ + IscS sulfur acceptor protein + IscU with bound [2Fe-2S] cluster | cytosol | - | nifS [WP_040410428_1] and nifU [WP_040410429_1] | -
ISC Cysteine desulfuration | L-Cysteine + IscS sulfur acceptor protein => L-Alanine + IscS with bound sulfur | cytosol | - | nifS [WP_040410428_1] | -
ISC [2Fe-2S] Transfer | 4 H+ + IscU with bound [2Fe-2S] cluster => [2Fe-2S] iron-sulfur cluster + IscU scaffold protein | cytosol | - | nifS [WP_040410428_1] and nifU [WP_040410429_1] | -
Glutamate-1-semialdehyde aminotransferase | L-Glutamate 1-semialdehyde <=> 5-Amino-4-oxopentanoate | cytosol | 5.4.3.8 | - | -
Porphobilinogen synthase | 2 5-Amino-4-oxopentanoate => H+ + 2 H2O + Porphobilinogen | cytosol | 4.2.1.24 | hemB [WP_006440441_1] | -
Hydroxymethylbilane synthase | H2O + 4 Porphobilinogen => Hydroxymethylbilane + 4 Ammonium | cytosol | 4.3.1.8 | hemC [WP_006439621_1] | -
Uroporphyrinogen-III synthase | Hydroxymethylbilane => H2O + Uroporphyrinogen III | cytosol | 4.2.1.75 | cobA [WP_006439622_1] | -
Uroporphyrinogen methyltransferase | 2 S-Adenosyl-L-methionine + Uroporphyrinogen III => 2 S-Adenosyl-L-homocysteine + Dihydrosirohydrochlorin + H+ | cytosol | 2.1.1.107 | cobA [WP_006439622_1] | -
Sirohydrochlorin dehydrogenase (NAD) | Dihydrosirohydrochlorin + NAD+ => H+ + NADH + Sirohydrochlorin | cytosol | 1.3.1.76 | KGNDJEFE_RS02165 [WP_040410183_1] | -
Sirohydrochlorin ferrochelatase | Fe2+ + Sirohydrochlorin => 3 H+ + Siroheme | cytosol | 4.99.1.4 | KGNDJEFE_RS02165 [WP_040410183_1] | -
Glutamyl-tRNA reductase | L-Glutamyl-tRNA(Glu) + H+ + NADPH => L-Glutamate 1-semialdehyde + NADP+ + TRNA (Glu) | cytosol | 1.2.1.70 | - | -
Glutamyl-tRNA synthetase | ATP + L-Glutamate + TRNA (Glu) => AMP + L-Glutamyl-tRNA(Glu) + Diphosphate | cytosol | 6.1.1.24 | gltX [WP_006440474_1] | -
Pyridoxal kinase | ATP + Pyridoxal => ADP + H+ + Pyridoxal 5'-phosphate | cytosol | 2.7.1.35 | - | -
Pyridoxal 5-phosphate phosphatase | H2O + Pyridoxal 5'-phosphate => Phosphate + Pyridoxal | cytosol | 3.1.3.74 | KGNDJEFE_RS08070 [WP_006439216_1] or KGNDJEFE_RS05105 [WP_006439441_1] or KGNDJEFE_RS01270 [WP_006441011_1] | -

Genes: KGNDJEFE_RS05105, KGNDJEFE_RS01270, WP_006440077.1, WP_006439347.1, ribD, hydE, WP_006440537.1, WP_050754634.1, KGNDJEFE_RS02620, folB, folP, KGNDJEFE_RS04610, KGNDJEFE_RS06435, KGNDJEFE_RS02265, KGNDJEFE_RS10100, KGNDJEFE_RS05495, WP_006440808.1, ilvC, KGNDJEFE_RS07010, dxs, KGNDJEFE_RS07310, baiCD, gltX, folE, WP_083780544.1, KGNDJEFE_RS05410, KGNDJEFE_RS10795, KGNDJEFE_RS09305, thiM, hemC, thiD, KGNDJEFE_RS07210, nifS, nifU, ispG, ispF, ispD, panB, ligA, KGNDJEFE_RS09710, nadE, nadC, panC, KGNDJEFE_RS00020, hemB, coaBC, coaD, KGNDJEFE_RS08070, nadA, KGNDJEFE_RS11460, ribH, ribE, KGNDJEFE_RS08110, KGNDJEFE_RS02165, baiB, KGNDJEFE_RS01020, WP_006439350.1, hydG, WP_006439349.1, thiI, KGNDJEFE_RS11515, WP_006439352.1, WP_006439565.1, KGNDJEFE_RS07030, cobA

Subsystem: Cofactor and Prosthetic Group Biosynthesis